D-sorbitol biosynthesis I in an organism or community that the file does not name
Subsystem of L_lactis_NZ9000 (DriesClose/Validation-PaRMMoSaHN), a genome-scale metabolic model of an organism or community that the file does not name. It holds 4 reactions and 1 gene.

1. D-glucose-6-phosphate aldose-ketose-isomerase, EC 5.3.1.9
   D-glucose-6-phosphate <-> D-fructose-6-phosphate  (cytosol)
   Genes: KDHFCO_12730

2. beta-D-Glucose 6-phosphate ketol-isomerase, EC 5.3.1.9
   beta-D-Glucose 6-phosphate <-> D-fructose-6-phosphate  (cytosol)
   Genes: KDHFCO_12730

3. alpha-D-Glucose 6-phosphate ketol-isomerase, EC 5.3.1.9
   D-glucose-6-phosphate <-> beta-D-Glucose 6-phosphate  (cytosol)
   Genes: KDHFCO_12730

4. alpha-D-Glucose 6-phosphate ketol-isomerase, EC 5.3.1.9
   6-O-phosphonato-alpha-D-glucopyranose <-> 6-O-phosphonato-beta-D-fructofuranose  (cytosol)
   Genes: KDHFCO_12730